One subsystem of AGORA2 Bacteroides vulgatus ERR2230134, a genome-scale metabolic model of Bacteroides vulgatus ERR2230134, version 2.01: 14 reactions and 13 genes.

1. ATP phosphoribosyltransferase, EC 2.4.2.17
   ATP + 5-Phospho-alpha-D-ribose 1-diphosphate -> Diphosphate + 1-(5-Phosphoribosyl)-ATP  (cytosol)
   Genes: ERR2230134.contigs.RAST.CDS.4111

2. phosphoribosyl-ATP pyrophosphatase, EC 3.6.1.31
   H2O + 1-(5-Phosphoribosyl)-ATP -> H+ + Diphosphate + 1-(5-Phosphoribosyl)-AMP  (cytosol)
   Genes: ERR2230134.contigs.RAST.CDS.4378 and ERR2230134.contigs.RAST.CDS.4378

3. phosphoribosyl-AMP cyclohydrolase, EC 3.5.4.19
   H2O + 1-(5-Phosphoribosyl)-AMP -> 1-(5-Phosphoribosyl)-5-[(5-phosphoribosylamino)methylideneamino]imidazole-4-carboxamide  (cytosol)
   Genes: ERR2230134.contigs.RAST.CDS.4378 and ERR2230134.contigs.RAST.CDS.4378

4. 1-(5-phosphoribosyl)-5-[(5-phosphoribosylamino)methylideneamino)imidazole-4-carboxamide isomerase, EC 5.3.1.16
   1-(5-Phosphoribosyl)-5-[(5-phosphoribosylamino)methylideneamino]imidazole-4-carboxamide <-> 5-[(5-phospho-1-deoxyribulos-1-ylamino)methylideneamino]-1-(5-phosphoribosyl)imidazole-4-carboxamide  (cytosol)
   Genes: ERR2230134.contigs.RAST.CDS.4380

5. Imidazole-glycerol-3-phosphate synthase, EC 2.4.2.-
   L-glutamine + 5-[(5-phospho-1-deoxyribulos-1-ylamino)methylideneamino]-1-(5-phosphoribosyl)imidazole-4-carboxamide -> 5-Amino-1-(5-Phospho-D-ribosyl)imidazole-4-carboxamide + D-erythro-1-(Imidazol-4-yl)glycerol 3-phosphate + L-glutamate + H+  (cytosol)
   Genes: ERR2230134.contigs.RAST.CDS.4379 and ERR2230134.contigs.RAST.CDS.4381

6. imidazoleglycerol-phosphate dehydratase, EC 4.2.1.19
   D-erythro-1-(Imidazol-4-yl)glycerol 3-phosphate -> H2O + 3-(Imidazol-4-yl)-2-oxopropyl phosphate  (cytosol)
   Genes: ERR2230134.contigs.RAST.CDS.4108

7. Histidinol-phosphate aminotransferase (EC 2.6.1.9)
   2-Oxoglutarate + L-Histidinol phosphate <-> L-glutamate + 3-(Imidazol-4-yl)-2-oxopropyl phosphate  (cytosol)
   Genes: ERR2230134.contigs.RAST.CDS.4109 and unknown gene

8. histidinol-phosphatase, EC 3.1.3.15
   H2O + L-Histidinol phosphate -> L-Histidinol + phosphate  (cytosol)
   Genes: ERR2230134.contigs.RAST.CDS.4108

9. L-histidinol:NAD+ oxidoreductase
   L-Histidinol + NAD+ <-> H+ + L-Histidinal + NADH  (cytosol)
   Genes: ERR2230134.contigs.RAST.CDS.4110

10. L-histidinal:NAD+ oxidoreductase
   H2O + L-Histidinal + NAD+ -> 2 H+ + L-histidine + NADH  (cytosol)
   Genes: ERR2230134.contigs.RAST.CDS.4110

11. Histidase, EC 4.3.1.3
   L-histidine -> Ammonium + Urocanate  (cytosol)
   Genes: ERR2230134.contigs.RAST.CDS.3504

12. Urocanase, EC 4.2.1.49
   H2O + Urocanate -> 4-Imidazolone-5-propanoate  (cytosol)
   Genes: ERR2230134.contigs.RAST.CDS.3499

13. Imidazolonepropionase, EC 3.5.2.7
   4-Imidazolone-5-propanoate + H2O -> N-Formimidoyl-L-glutamate + H+  (cytosol)
   Genes: ERR2230134.contigs.RAST.CDS.3502

14. iad[c] amidohydrolase, EC 3.5.1.4
   H2O + Indole-3-acetamide -> indole-3-acetate + Ammonium  (cytosol)
   Genes: ERR2230134.contigs.RAST.CDS.139 or ERR2230134.contigs.RAST.CDS.4209

Subsystem: Histidine metabolism